One subsystem of 1787.14 (emmamglass/ProbioticsAndWomensHealth), a genome-scale metabolic model of Mycobacterium szulgai: 8 reactions and 29 genes.
The model file names no subsystems; reactions are grouped by the subsystem or pathway that their identifiers have in BiGG, VMH, KEGG or MetaCyc, so a group may be only a fragment of its pathway.
The model names genes by KEGG entries, such as mpa:MAP_2409. These are probably homologs, not this organism's own genes.

- FADH2 + 5-Carboxy-2-pentenoyl-CoA => Adipyl-CoA + FAD in the cytosol. dicarboxylate acyl-coa dehydrogenase (c6:0) (EC 1.3.99.-), encoded by mpa:MAP_2409.
- N-Cyclohexylformamide + H+ <=> Cyclohexyl isocyanide + H2O in the cytosol. N-cyclohexylformamide hydro-lyase (EC 4.2.1.103), encoded by miz:BAB75_05070 or sqz:FQU76_29230 or tgr:Tgr7_1680.
- Cyclohexanone + NADPH + O2 + H+ => 2-Oxepanone + H2O + NADP in the cytosol. Cyclohexanone,Nadph:Oxygen Oxidoreductase (6-Hydroxylating 1,2-Lactonizing) (EC 1.14.13.22), encoded by bja:blr3857 or mmi:MMAR_0309 or mft:XA26_24790 or mmi:MMAR_0403 or rha:RHA1_ro09035 or mbb:BCG_1454c or mfj:MFLOJ_28280 or aci:ACIAD2339 or scl:sce4944.
- 2-Oxepanone + H2O => 6-Hydroxyhexanoate + H+ in the cytosol. epsilon-Caprolactone lactonohydrolase (EC 3.1.1.-, 3.1.1.17), encoded by lmoi:VV02_08280 or mli:MULP_00675 or dsu:Dsui_1821 or nad:NCTC11293_06010 or mlv:CVS47_01889 or mia:OCU_18760 or mli:MULP_02435 or tbh:Tbon_06875 or mfj:MFLOJ_28400 or slx:SLAV_32710 or mul:MUL_2832 or age:AA314_00828.
- NADP + 6-Hydroxyhexanoate <=> 6-Oxohexanoate + NADPH + H+ in the cytosol. 6-Hydroxyhexanoate:NADP+ oxidoreductase (EC 1.1.1.2), encoded by bpy:Bphyt_1700.
- 2-Hydroxycyclohexan-1-one + NADPH + O2 + H+ => 1-Oxa-2-oxo-3-hydroxycycloheptane + H2O + NADP in the cytosol. rxn04472 (EC 1.14.13.22), encoded by bja:blr3857 or mmi:MMAR_0309 or mft:XA26_24790 or mmi:MMAR_0403 or rha:RHA1_ro09035 or mbb:BCG_1454c or mfj:MFLOJ_28280 or aci:ACIAD2339 or scl:sce4944.
- Cyclohexanone + NADH + H+ <=> Hexalin + NAD in the cytosol. cyclohexanol:NAD+ oxidoreductase (EC 1.1.1.245, 1.1.1.90), encoded by paby:Ga0080574_TMP217.
- Cyclohexane + NADH + O2 + H+ => H2O + NAD + Hexalin in the cytosol. rxn04754 (EC 1.14.15.-), encoded by alo:CRK58101 or mmi:MMAR_1291.

Subsystem: Caprolactam degradation